One subsystem of AGORA2 Escherichia coli EC1849, a genome-scale metabolic model of Escherichia coli EC1849, version 2.01: 30 reactions and 42 genes.

- L-homoserine + Succinyl-CoA → Coenzyme A + O-Succinyl-L-homoserine in the cytosol. homoserine O-succinyltransferase (EC 2.3.1.46), encoded by 1005544.3.4887.peg.
- L-cysteine + O-Succinyl-L-homoserine ⇌ L-cystathionine + proton + Succinate in the cytosol. O-succinylhomoserine lyase reversible (EC 4.2.99.9), encoded by WP_001301705.1 or BD85_RS02630.
- L-cystathionine + Water → L-homocysteine + Ammonium + Pyruvate in the cytosol. cystathionine b-lyase (EC 4.4.1.8), encoded by WP_001302355.1 or BD85_RS07505.
- S-Adenosyl-L-homocysteine + Water ⇌ Adenosine + L-homocysteine in the cytosol. Adenosylhomocysteinase (EC 3.3.1.1), encoded by WP_000891621.1.
- L-homocysteine + L-serine → L-cystathionine + Water in the cytosol. Cystathionine Beta-Synthase (EC 4.2.1.22), encoded by 1005544.3.3134_5.peg or 1005544.3.3140_7.peg.
- 5-Methyltetrahydrofolate + L-homocysteine → proton + L-methionine + 5,6,7,8-Tetrahydrofolate in the cytosol. Methionine Synthase (EC 2.1.1.13), encoded by 1005544.3.4893.peg.
- ATP + Water + L-methionine → S-Adenosyl-L-methionine + hydrogenphosphate + Diphosphate in the cytosol. Methionine Adenosyltransferase (EC 2.5.1.6), encoded by BD85_RS32585 or BD85_RS07815.
- 5 Methyltetrahydropteroyltri L glutamate + S-Adenosyl-L-homocysteine + proton ⇌ S-Adenosyl-L-methionine + Tetrahydropteroyltri L glutamate in the cytosol. Methyltransferase (EC 2.1.1.-), encoded by BD85_RS03180 or WP_000153906.1.
- S-Adenosyl-L-methionine + (S)-Coclaurine ⇌ S-Adenosyl-L-homocysteine + proton + (S)-N-Methylcoclaurine in the cytosol. S-adenosyl-L-methionine:(S)-coclaurine-N-methyltransferase, encoded by BD85_RS15975 or WP_001286577.1.
- S-Adenosyl-L-homocysteine + Water ⇌ Adenine + S-Ribosyl-L-homocysteine in the cytosol. S-adenosylhomocysteine nucleosidase reversible (EC 3.2.2.9), encoded by BD85_RS24165 and BD85_RS24165.
- S-Ribosyl-L-homocysteine → 4,5-dihydroxy-2,3-pentanedione + L-homocysteine in the cytosol. S-ribosylhomocysteine cleavage enzyme (EC 4.4.1.21), encoded by BD85_RS09115 or WP_001130215.1.
- 5 Methyltetrahydropteroyltri L glutamate + L-homocysteine → L-methionine + Tetrahydropteroyltri L glutamate in the cytosol. 5 methyltetrahydropteroyltriglutamate homocysteine S methyltransferase (EC 2.1.1.14), encoded by 1005544.3.4704_18.peg.
- Water + L-methionine → 2-Oxobutanoate + Methanethiol + Ammonium in the cytosol. methionine g lyase (EC 4.4.1.11), encoded by BD85_RS13620.
- Water + O-Succinyl-L-homoserine ⇌ 2-Oxobutanoate + proton + Ammonium + Succinate in the cytosol. O-succinylhomoserine lyase (elimination), reversible (EC 4.2.99.9), encoded by WP_001301705.1 or BD85_RS02630.
- L-methionine ⇌ 2-Aminobut-2-enoate + Methanethiol in the cytosol. L-methionine methanethiol-lyase, encoded by BD85_RS13620.
- L-Methionine Sulfoxide + Reduced thioredoxin ⇌ Water + L-methionine + Oxidized thioredoxin in the cytosol. L-methionine-S-oxide reductase, reversible (EC 1.8.4.13, 1.8.4.14), encoded by BD85_RS01170.
- O-Acetyl-L-serine + Reduced thioredoxin + thiosulfate(2-) ⇌ Acetate + L-cysteine + proton + Sulfite + Oxidized thioredoxin in the cytosol. cysteine synthase (Thiosulfate) (EC 2.5.1.47), encoded by BD85_RS10270.
- L-cysteine + Water → Hydrogen sulfide + Ammonium + Pyruvate in the cytosol. Cysteine Desulfhydrase (EC 4.4.1.1), encoded by WP_001302355.1 or BD85_RS07505.
- O-Acetyl-L-serine + Hydrogen sulfide → Acetate + L-cysteine + proton in the cytosol. cysteine synthase (EC 2.5.1.47), encoded by 1005544.3.3134_5.peg or 1005544.3.3140_7.peg.
- 2-Oxoglutarate + L-cysteine ⇌ L-glutamate + 3-mercaptopyruvate in the cytosol. Cysteine Transaminase (EC 2.6.1.1, 2.6.1.3), encoded by WP_000612040.1.
- 2-keto-4-methylthiobutyrate + L-glutamate → 2-Oxoglutarate + L-methionine in the cytosol. 2-keto-4-methylthiobutyrate transamination (EC 2.6.1.5, 2.6.1.57), encoded by BD85_RS21910.
- 3-mercaptopyruvate + Sulfite → Pyruvate + thiosulfate(2-) in the cytosol. 3-Mercaptopyruvate:Cyanide Sulfurtransferase (EC 2.8.1.2), encoded by BD85_RS20885 or WP_000951221.1.
- 3-Sulfolactate ⇌ proton + Pyruvate + Sulfite in the cytosol. 3-sulfolactate bisulfite-lyase, encoded by WP_001237796.1 or BD85_RS15115.
- 3-Mercaptolactate + Nicotinamide adenine dinucleotide ⇌ proton + 3-mercaptopyruvate + Nicotinamide adenine dinucleotide - reduced in the cytosol. 3-Mercaptolactate:NAD+ Oxidoreductase (EC 1.1.1.27), encoded by BD85_RS04435.
- hydrogen cyanide + 3-mercaptopyruvate → proton + Pyruvate + thiocyanate in the cytosol. 3-Mercaptopyruvate Sulfurtransferase (EC 2.8.1.2), encoded by BD85_RS20885 or WP_000951221.1.
- O-Acetyl-L-homoserine + L-cysteine → Acetate + L-cystathionine + proton in the cytosol. O-Acetyl-L-homoserine succinate-lyase (adding cysteine) (EC 2.5.1.48), encoded by 1005544.3.4823.peg.
- 3 S-Adenosyl-L-methionine ⇌ 3 5-Methylthioadenosine + 4 proton + Nicotianamine in the cytosol. S-adenosyl-L-methionine:S-adenosyl-L-methionine 3-amino-3-carboxypropyltransferase, encoded by BD85_RS10270.
- Phosphoadenosine phosphosulfate + Reduced thioredoxin → 2 proton + adenosine 3,5-bismonophosphate(4-) + Sulfite + Oxidized thioredoxin in the cytosol. RE3009C, encoded by (unknown gene and BD85_RS08760) or (WP_000526515.1 or WP_000213028.1 or WP_000534648.1).
- Acetyl-CoA + L-serine → O-Acetyl-L-serine + Coenzyme A in the cytosol. Serine acetyltransferase (EC 2.3.1.30), encoded by 1005544.3.2386_1.peg or 1005544.3.376_4.peg or 1005544.3.4434_1.peg.
- L-serine → Ammonium + Pyruvate in the cytosol. L-Serine Ammonia-Lyase Ec:4.3.1.17, encoded by (WP_000624305.1 or WP_000622103.1) or ((BD85_RS07010 or BD85_RS08575 or BD85_RS14315) and (BD85_RS07010 or BD85_RS08575 or BD85_RS14315)).

Genes: BD85_RS03180, WP_000153906.1, WP_000891621.1, BD85_RS24165, BD85_RS15975, WP_001286577.1, BD85_RS10270, WP_001302355.1, BD85_RS07505, 1005544.3.3134_5.peg, 1005544.3.3140_7.peg, WP_000612040.1, BD85_RS20885, WP_000951221.1, 1005544.3.4887.peg, BD85_RS04435, BD85_RS32585, BD85_RS07815, 1005544.3.4823.peg, BD85_RS13620, 1005544.3.4893.peg, BD85_RS01170, 1005544.3.4704_18.peg, BD85_RS08760, WP_000526515.1, WP_000213028.1, WP_000534648.1, BD85_RS09115, WP_001130215.1, 1005544.3.2386_1.peg, 1005544.3.376_4.peg, 1005544.3.4434_1.peg, WP_001301705.1, BD85_RS02630, WP_001237796.1, BD85_RS15115, BD85_RS21910, WP_000624305.1, WP_000622103.1, BD85_RS07010, BD85_RS08575, BD85_RS14315

Subsystem: Methionine and cysteine metabolism